One subsystem of AGORA2 Salmonella enterica subsp enterica serovar Heidelberg str 41579, a genome-scale metabolic model of Salmonella enterica subsp enterica serovar Heidelberg str 41579, version 2.01: 4 reactions and 6 genes.

- Adenine + 5-Phospho-alpha-D-ribose 1-diphosphate → AMP + Diphosphate in the cytosol. Adenine Phosphoribosyltransferase (EC 2.4.2.7, 2.4.2.8), encoded by SEEH1579_RS26540 or WP_000127346.1.
- Guanine + 5-Phospho-alpha-D-ribose 1-diphosphate → GMP + Diphosphate in the cytosol. Guanine Phosphoribosyltransferase (EC 2.4.2.22, 2.4.2.7, 2.4.2.8), encoded by SEEH1579_RS45925 or SEEH1579_RS25465.
- Hypoxanthine + 5-Phospho-alpha-D-ribose 1-diphosphate → IMP + Diphosphate in the cytosol. Hypoxanthine Phosphoribosyltransferase (Hypoxanthine) (EC 2.4.2.8), encoded by SEEH1579_RS45925.
- 5-Phospho-alpha-D-ribose 1-diphosphate + uracil → Diphosphate + UMP in the cytosol. uracil phosphoribosyltransferase (EC 2.4.2.9), encoded by (WP_000706208.1 or SEEH1579_RS34200) and unknown gene.

Genes: SEEH1579_RS26540, WP_000127346.1, SEEH1579_RS45925, SEEH1579_RS25465, WP_000706208.1, SEEH1579_RS34200

Subsystem: Nucleotide salvage pathway